A KEGG organism pathway
Organism: Brucella melitensis M28 (Prokaryotes > Bacteria > Alphaproteobacteria > Brucella)
Projected from a reference pathway through KEGG orthologs, so not all of it need apply to this organism.
Only part of this genome's gene assignments is listed here.

## Reactions
  Chorismate <=> Isochorismate (R01717, EC 5.4.4.2). Catalysed by isochorismate synthase: BM28_B0017.

Name of this pathway: Biosynthesis of siderophore group nonribosomal peptides - Brucella melitensis M28
KEGG pathway bmz01053
Class: Metabolism > Metabolism of terpenoids and polyketides
